Fatty acid activation in an organism or community that the file does not name
Subsystem of SRR9206507.asm1 (Gibbons-Lab/2021_microbiome_course_data), a genome-scale metabolic model of an organism or community that the file does not name. It holds 7 reactions and 6 genes.
The model file names no subsystems; reactions are grouped by the subsystem or pathway that their identifiers have in BiGG, VMH, KEGG or MetaCyc, so a group may be only a fragment of its pathway.

reaction | equation | compartment | EC | gene rule | PMID
Fatty acid  CoA ligase  hexadecanoate | ATP + CoA + Hexadecanoate (n-C16:0) => AMP + Palmitoyl-CoA (n-C16:0CoA) + Diphosphate | cytosol | 6.2.1.3 | k141_1_257 or k141_1_334 or k141_24_6 or k141_63_171 or k141_69_351 or k141_74_298 | -
Fatty acid  CoA ligase  hexadecenoate | ATP + CoA + Hexadecenoate (n-C16:1) => AMP + Hexadecenoyl-CoA (n-C16:1CoA) + Diphosphate | cytosol | - | k141_1_257 or k141_1_334 or k141_24_6 or k141_63_171 or k141_69_351 or k141_74_298 | -
Fatty acid  CoA ligase  octadecanoate | ATP + CoA + Octadecanoate (n-C18:0) => AMP + Diphosphate + Stearoyl-CoA (n-C18:0CoA) | cytosol | 6.2.1.3 | k141_1_257 or k141_1_334 or k141_24_6 or k141_63_171 or k141_69_351 or k141_74_298 | -
Fatty acid  CoA ligase  octadecenoate | ATP + CoA + Octadecenoate (n-C18:1) => AMP + Octadecenoyl-CoA (n-C18:1CoA) + Diphosphate | cytosol | - | k141_1_257 or k141_1_334 or k141_24_6 or k141_63_171 or k141_69_351 or k141_74_298 | -
Fatty-acid--CoA ligase | ATP + CoA + Vaccenic acid => AMP + Diphosphate + Vaccenyl coenzyme A | cytosol | - | k141_1_334 or k141_69_351 or k141_74_298 | -
Linoleic acid:CoA ligase (AMP-forming) | ATP + CoA + Linoleic acid (all cis C18:2) n-6 => AMP + Linoleic coenzyme A + Diphosphate | cytosol | 6.2.1.3 | k141_1_257 or k141_1_334 or k141_24_6 or k141_63_171 or k141_69_351 or k141_74_298 | -
Fatty-acid--CoA ligase (octanoate) | ATP + CoA + Octanoate (n-C8:0) => AMP + Octanoyl-CoA (n-C8:0CoA) + Diphosphate | cytosol | 6.2.1.3 | k141_1_257 or k141_1_334 or k141_24_6 or k141_63_171 or k141_69_351 or k141_74_298 | -